A KEGG organism pathway
Organism: Achromobacter sp. HNDS-1 (Prokaryotes > Bacteria > Betaproteobacteria > Achromobacter)
Projected from a reference pathway through KEGG orthologs, so not all of it need apply to this organism.
Only part of this genome's gene assignments is listed here.

## Reaction sequence 1
1) GTP => Formamidopyrimidine nucleoside triphosphate. GTP + H2O <=> Formamidopyrimidine nucleoside triphosphate (R00428, EC 3.5.4.16). Catalysed by GTP cyclohydrolase IA: folE (ABFG95_27140); GTP cyclohydrolase IB: folE2 (ABFG95_22670).
2) Formamidopyrimidine nucleoside triphosphate => 2,5-Diaminopyrimidine nucleoside triphosphate. Formamidopyrimidine nucleoside triphosphate + H2O <=> 2,5-Diaminopyrimidine nucleoside triphosphate + Formate (R05046, EC 3.5.4.16). Catalysed by GTP cyclohydrolase IA: folE; GTP cyclohydrolase IB: folE2.
3) 2,5-Diaminopyrimidine nucleoside triphosphate <=> 2,5-Diamino-6-(5'-triphosphoryl-3',4'-trihydroxy-2'-oxopentyl)-amino-4-oxopyrimidine (R05048, EC 3.5.4.16). Catalysed by GTP cyclohydrolase IA: folE; GTP cyclohydrolase IB: folE2.
4) 2,5-Diamino-6-(5'-triphosphoryl-3',4'-trihydroxy-2'-oxopentyl)-amino-4-oxopyrimidine => 7,8-Dihydroneopterin 3'-triphosphate. 7,8-Dihydroneopterin 3'-triphosphate + H2O <=> 2,5-Diamino-6-(5'-triphosphoryl-3',4'-trihydroxy-2'-oxopentyl)-amino-4-oxopyrimidine (R04639, EC 3.5.4.16). Catalysed by GTP cyclohydrolase IA: folE; GTP cyclohydrolase IB: folE2.
5) 7,8-Dihydroneopterin 3'-triphosphate => 6-Carboxy-5,6,7,8-tetrahydropterin. 7,8-Dihydroneopterin 3'-triphosphate + H2O <=> 6-Carboxy-5,6,7,8-tetrahydropterin + Acetaldehyde + Triphosphate (R09959, EC 4.1.2.50). Catalysed by 6-pyruvoyltetrahydropterin/6-carboxytetrahydropterin synthase: queD (ABFG95_00865).
6) 6-Carboxy-5,6,7,8-tetrahydropterin => 7-Carboxy-7-carbaguanine. 6-Carboxy-5,6,7,8-tetrahydropterin <=> 7-Carboxy-7-carbaguanine + Ammonia (R10002, EC 4.3.99.3). Catalysed by 7-carboxy-7-deazaguanine synthase: queE (ABFG95_00860).
7) 7-Carboxy-7-carbaguanine => 7-Cyano-7-carbaguanine. 2 ATP + Ammonia + 7-Carboxy-7-carbaguanine <=> 2 AMP + 2 Diphosphate + 7-Cyano-7-carbaguanine (R09978, EC 6.3.4.20). Catalysed by 7-cyano-7-deazaguanine synthase: queC (ABFG95_12555).
8) 7-Cyano-7-carbaguanine => 7-Aminomethyl-7-carbaguanine. 7-Aminomethyl-7-carbaguanine + 2 NADP+ <=> 7-Cyano-7-carbaguanine + 2 NADPH + 2 H+ (R07605, EC 1.7.1.13). Catalysed by 7-cyano-7-deazaguanine reductase: queF (ABFG95_07140).

## Further reactions
- 7,8-Dihydroneopterin => 6-(Hydroxymethyl)-7,8-dihydropterin. 7,8-Dihydroneopterin <=> Glycolaldehyde + 6-(Hydroxymethyl)-7,8-dihydropterin (R03504, EC 4.1.2.25). Catalysed by 7,8-dihydroneopterin aldolase/epimerase/oxygenase: folB (ABFG95_16680).
- 6-(Hydroxymethyl)-7,8-dihydropterin => Dihydropteroate. 6-(Hydroxymethyl)-7,8-dihydropterin + 4-Aminobenzoate <=> Dihydropteroate + H2O (R03066, EC 2.5.1.15). Catalysed by dihydropteroate synthase: folP (ABFG95_08335).
- 6-Hydroxymethyl-7,8-dihydropterin diphosphate => Dihydropteroate. 6-Hydroxymethyl-7,8-dihydropterin diphosphate + 4-Aminobenzoate <=> Diphosphate + Dihydropteroate (R03067, EC 2.5.1.15). Catalysed by dihydropteroate synthase: folP.
- Dihydropteroate => Dihydrofolate. ATP + Dihydropteroate + L-Glutamate <=> ADP + Orthophosphate + Dihydrofolate (R02237, EC 6.3.2.12, 6.3.2.17). Catalysed by dihydrofolate synthase / folylpolyglutamate synthase: folC (ABFG95_26635).
- GTP => 2,5-Diamino-6-(5-phospho-D-ribosylamino)pyrimidin-4(3H)-one. GTP + 4 H2O <=> Formate + 2,5-Diamino-6-(5-phospho-D-ribosylamino)pyrimidin-4(3H)-one + 2 Orthophosphate (R00425, EC 3.5.4.25). Catalysed by 3,4-dihydroxy 2-butanone 4-phosphate synthase / GTP cyclohydrolase II: ribBA (ABFG95_10805).
- 7,8-Dihydroneopterin 3'-triphosphate => 6-Pyruvoyltetrahydropterin. 7,8-Dihydroneopterin 3'-triphosphate <=> 6-Pyruvoyltetrahydropterin + Triphosphate (R04286, EC 4.2.3.12). Catalysed by 6-pyruvoyltetrahydropterin/6-carboxytetrahydropterin synthase: queD.
- GTP => (8S)-3',8-Cyclo-7,8-dihydroguanosine 5'-triphosphate. GTP + S-Adenosyl-L-methionine + Reduced acceptor <=> (8S)-3',8-Cyclo-7,8-dihydroguanosine 5'-triphosphate + 5'-Deoxyadenosine + L-Methionine + Acceptor (R09394, EC 4.1.99.22). Catalysed by GTP 3',8-cyclase: moaA (ABFG95_09310), moaA (ABFG95_27365).
- (8S)-3',8-Cyclo-7,8-dihydroguanosine 5'-triphosphate => Precursor Z. (8S)-3',8-Cyclo-7,8-dihydroguanosine 5'-triphosphate + H2O <=> Precursor Z + Diphosphate (R11372, EC 4.6.1.17). Catalysed by cyclic pyranopterin monophosphate synthase: moaC (ABFG95_09280).
- Molybdopterin => Adenylated molybdopterin. ATP + Molybdopterin <=> Diphosphate + Adenylated molybdopterin (R09726, EC 2.7.7.75). Catalysed by molybdopterin adenylyltransferase: moaB (ABFG95_09295); molybdopterin adenylyltransferase: mog (ABFG95_08915).
- 7,8-Dihydroneopterin => 7,8-Dihydroxanthopterin. 7,8-Dihydroneopterin + Oxygen <=> 7,8-Dihydroxanthopterin + Formate + Glycolaldehyde (R11037, EC 1.13.11.81). Catalysed by 7,8-dihydroneopterin aldolase/epimerase/oxygenase: folB.
- 7,8-Dihydroneopterin <=> 7,8-Dihydromonapterin (R11073, EC 5.1.99.8). Catalysed by 7,8-dihydroneopterin aldolase/epimerase/oxygenase: folB.
- Tetrahydrofolate <=> THF-L-glutamate. ATP + Tetrahydrofolate + L-Glutamate <=> ADP + Orthophosphate + THF-L-glutamate (R00942, EC 6.3.2.17). Catalysed by dihydrofolate synthase / folylpolyglutamate synthase: folC.
- Molybdoenzyme molybdenum cofactor => Guanylyl molybdenum cofactor. Molybdoenzyme molybdenum cofactor + GTP <=> Guanylyl molybdenum cofactor + Diphosphate (R11581, EC 2.7.7.77). Catalysed by molybdenum cofactor guanylyltransferase: mobA (ABFG95_09305).
- THF-polyglutamate <=> THF-polyglutamate. ATP + THF-polyglutamate(n) + L-Glutamate <=> ADP + Orthophosphate + THF-polyglutamate(n+1) (R04241, EC 6.3.2.17). Catalysed by dihydrofolate synthase / folylpolyglutamate synthase: folC.

Name of this pathway: Folate biosynthesis - Achromobacter sp. HNDS-1
KEGG pathway achh00790
Class: Metabolism > Metabolism of cofactors and vitamins

## Modules complete in this genome
- PreQ1 biosynthesis, GTP => 7-Aminomethyl-7-deazaguanine (M00988)
